A KEGG organism pathway
Organism: Salmonella enterica subsp. enterica serovar Agona 24249 (Prokaryotes > Bacteria > Enterobacteria > Salmonella) (part 3 of 9)
Projected from a reference pathway through KEGG orthologs, so not all of it need apply to this organism.

Reaction sequence 19 (genes listed for only part of it):
(1) Sulfur-carrier protein <=> Adenylyl-[sulfur-carrier protein]. Sulfur-carrier protein + ATP <=> Adenylyl-[sulfur-carrier protein] + Diphosphate (R07459, EC 2.7.7.73). Catalysed by sulfur carrier protein ThiS adenylyltransferase: Q786_20385.
(2) Adenylyl-[sulfur-carrier protein] <=> Thiocarboxy-[sulfur-carrier protein]. [Enzyme]-S-sulfanylcysteine + Adenylyl-[sulfur-carrier protein] + Reduced acceptor <=> AMP + Thiocarboxy-[sulfur-carrier protein] + [Enzyme]-cysteine + Acceptor (R07461, EC 2.8.1.4). Catalysed by tRNA uracil 4-sulfurtransferase: Q786_02085.
(3) New starting compound: L-Tyrosine <=> Iminoglycine. L-Tyrosine + S-Adenosyl-L-methionine + Reduced acceptor <=> Iminoglycine + 4-Cresol + 5'-Deoxyadenosine + L-Methionine + Acceptor (R10246, EC 4.1.99.19). Catalysed by 2-iminoacetate synthase: thiH (Q786_20370).
(4) 1-Deoxy-D-xylulose 5-phosphate + Iminoglycine + Thiocarboxy-[sulfur-carrier protein] <=> 2-[(2R,5Z)-2-Carboxy-4-methylthiazol-5(2H)-ylidene]ethyl phosphate. 1-Deoxy-D-xylulose 5-phosphate + Iminoglycine + Thiocarboxy-[sulfur-carrier protein] <=> 2-[(2R,5Z)-2-Carboxy-4-methylthiazol-5(2H)-ylidene]ethyl phosphate + Sulfur-carrier protein + 2 H2O (R10247, EC 2.8.1.10). Catalysed by thiazole synthase: Q786_20375.
(5) 2-[(2R,5Z)-2-Carboxy-4-methylthiazol-5(2H)-ylidene]ethyl phosphate <=> 2-(2-Carboxy-4-methylthiazol-5-yl)ethyl phosphate. Reaction R09977. No gene is listed for this step.
(6) New starting compound: Aminoimidazole ribotide <=> 4-Amino-2-methyl-5-(phosphooxymethyl)pyrimidine. Aminoimidazole ribotide + S-Adenosyl-L-methionine <=> 4-Amino-2-methyl-5-(phosphooxymethyl)pyrimidine + 5'-Deoxyadenosine + L-Methionine + Formate + CO (R03472, EC 4.1.99.17). Catalysed by phosphomethylpyrimidine synthase: Q786_20395.
(7) 4-Amino-2-methyl-5-(phosphooxymethyl)pyrimidine <=> 4-Amino-5-hydroxymethyl-2-methylpyrimidine diphosphate. ATP + 4-Amino-2-methyl-5-(phosphooxymethyl)pyrimidine <=> ADP + 4-Amino-5-hydroxymethyl-2-methylpyrimidine diphosphate (R04509, EC 2.7.4.7). Catalysed by hydroxymethylpyrimidine/phosphomethylpyrimidine kinase: Q786_10645.
(8) 4-Amino-5-hydroxymethyl-2-methylpyrimidine diphosphate + 2-(2-Carboxy-4-methylthiazol-5-yl)ethyl phosphate <=> Thiamin monophosphate. 4-Amino-5-hydroxymethyl-2-methylpyrimidine diphosphate + 2-(2-Carboxy-4-methylthiazol-5-yl)ethyl phosphate <=> Thiamin monophosphate + Diphosphate + CO2 (R10712, EC 2.5.1.3). Catalysed by thiamine-phosphate pyrophosphorylase: Q786_20390.
(9) Thiamin monophosphate <=> Thiamin diphosphate. ATP + Thiamin monophosphate <=> ADP + Thiamin diphosphate (R00617, EC 2.7.4.16). Catalysed by thiamine-monophosphate kinase: Q786_02055.

Reaction sequence 20:
(1) ADP <=> dADP. dADP + Thioredoxin disulfide + H2O <=> Thioredoxin + ADP (R02017, EC 1.17.4.1). Catalysed by ribonucleoside-diphosphate reductase alpha chain: Q786_11225, Q786_13490; ribonucleoside-diphosphate reductase beta chain: Q786_11230, Q786_13495.
(2) dADP <=> dATP. ATP + dADP <=> ADP + dATP (R01137, EC 2.7.4.6). Catalysed by nucleoside-diphosphate kinase: Q786_12500.
(3) New starting compound: GDP <=> dGDP. dGDP + Thioredoxin disulfide + H2O <=> GDP + Thioredoxin (R02019, EC 1.17.4.1). Catalysed by ribonucleoside-diphosphate reductase alpha chain: Q786_11225, Q786_13490; ribonucleoside-diphosphate reductase beta chain: Q786_11230, Q786_13495.
(4) dGDP <=> dGTP. ATP + dGDP <=> ADP + dGTP (R01857, EC 2.7.4.6). Catalysed by nucleoside-diphosphate kinase: Q786_12500.
(5) New starting compound: CDP <=> dCDP. dCDP + Thioredoxin disulfide + H2O <=> Thioredoxin + CDP (R02024, EC 1.17.4.1). Catalysed by ribonucleoside-diphosphate reductase alpha chain: Q786_11225, Q786_13490; ribonucleoside-diphosphate reductase beta chain: Q786_11230, Q786_13495.
(6) dCDP <=> dCTP. ATP + dCDP <=> ADP + dCTP (R02326, EC 2.7.4.6). Catalysed by nucleoside-diphosphate kinase: Q786_12500.
(7) New starting compound: UDP <=> dUDP. dUDP + Thioredoxin disulfide + H2O <=> Thioredoxin + UDP (R02018, EC 1.17.4.1). Catalysed by ribonucleoside-diphosphate reductase alpha chain: Q786_11225, Q786_13490; ribonucleoside-diphosphate reductase beta chain: Q786_11230, Q786_13495.
(8) dUDP <=> dUTP. ATP + dUDP <=> ADP + dUTP (R02331, EC 2.7.4.6). Catalysed by nucleoside-diphosphate kinase: Q786_12500.

Reaction sequence 21:
(1) Oxaloacetate <=> Phosphoenolpyruvate. ATP + Oxaloacetate <=> ADP + Phosphoenolpyruvate + CO2 (R00341, EC 4.1.1.49). Catalysed by phosphoenolpyruvate carboxykinase (ATP): Q786_17085.
(2) Phosphoenolpyruvate <=> 2-Phospho-D-glycerate. Reaction R00658 (eno), as in step 9 of reaction sequence 10.
(3) 2-Phospho-D-glycerate <=> 3-Phospho-D-glycerate. Reaction R01518 (gpmA, Q786_18110, Q786_22705), as in step 8 of reaction sequence 10.
(4) 3-Phospho-D-glycerate <=> 3-Phospho-D-glyceroyl phosphate. Reaction R01512 (Q786_14865), as in step 7 of reaction sequence 10.
(5) 3-Phospho-D-glyceroyl phosphate <=> D-Glyceraldehyde 3-phosphate. Reaction R01061 (Q786_08805, Q786_09915), as in step 6 of reaction sequence 10.
(6) D-Glyceraldehyde 3-phosphate <=> Glycerone phosphate. Reaction R01015 (Q786_20035), as in step 5 of reaction sequence 10.
(7) Glycerone phosphate + D-Glyceraldehyde 3-phosphate <=> D-Fructose 1,6-bisphosphate. Reaction R01068 (Q786_14860, Q786_10620), as in step 4 of reaction sequence 10.
(8) D-Fructose 1,6-bisphosphate <=> D-Fructose 6-phosphate. D-Fructose 1,6-bisphosphate + H2O <=> D-Fructose 6-phosphate + Orthophosphate (R00762, EC 3.1.3.11). Catalysed by fructose-1,6-bisphosphatase II: Q786_20055; fructose-1,6-bisphosphatase I: Q786_21750.

Reaction sequence 22:
(1) L-Glutamyl-tRNA(Glu) <=> (S)-4-Amino-5-oxopentanoate. Reaction R04109 (hemA), as in step 2 of reaction sequence 7.
(2) (S)-4-Amino-5-oxopentanoate <=> 5-Aminolevulinate. Reaction R02272 (Q786_01065), as in step 3 of reaction sequence 7.
(3) 5-Aminolevulinate <=> Porphobilinogen. Reaction R00036 (Q786_01825), as in step 4 of reaction sequence 7.
(4) Porphobilinogen <=> Hydroxymethylbilane. Reaction R00084 (hemC), as in step 5 of reaction sequence 7.
(5) Hydroxymethylbilane <=> Uroporphyrinogen III. Reaction R03165 (hemD), as in step 6 of reaction sequence 7.
(6) Uroporphyrinogen III <=> Precorrin 2. 2 S-Adenosyl-L-methionine + Uroporphyrinogen III <=> 2 S-Adenosyl-L-homocysteine + Precorrin 2 (R03194, EC 2.1.1.107). Catalysed by uroporphyrin-III C-methyltransferase / precorrin-2 dehydrogenase / sirohydrochlorin ferrochelatase: cysG (Q786_16960); uroporphyrin-III C-methyltransferase: Q786_19290.
(7) Precorrin 2 <=> Sirohydrochlorin. Precorrin 2 + NAD+ <=> Sirohydrochlorin + NADH + H+ (R03947, EC 1.3.1.76). Catalysed by uroporphyrin-III C-methyltransferase / precorrin-2 dehydrogenase / sirohydrochlorin ferrochelatase: cysG.
(8) Sirohydrochlorin <=> Siroheme. Siroheme + 2 H+ <=> Fe2+ + Sirohydrochlorin (R02864, EC 4.99.1.4). Catalysed by uroporphyrin-III C-methyltransferase / precorrin-2 dehydrogenase / sirohydrochlorin ferrochelatase: cysG.

Reaction sequence 23:
(1) Chorismate <=> 4-Hydroxybenzoate. Reaction R01302 (ubiC), as in step 1 of reaction sequence 17.
(2) 4-Hydroxybenzoate + all-trans-Polyprenyl diphosphate <=> 4-Hydroxy-3-polyprenylbenzoate. Reaction R05000 (ubiA), as in step 2 of reaction sequence 17.
(3) 4-Hydroxy-3-polyprenylbenzoate <=> 2-Polyprenylphenol. Reaction R04985 (Q786_19505, Q786_11630, Q786_14075), as in step 3 of reaction sequence 17.
(4) 2-Polyprenylphenol <=> 2-Polyprenyl-6-hydroxyphenol. 2-Polyprenylphenol + Prephenate + Acceptor <=> 2-Polyprenyl-6-hydroxyphenol + Phenylpyruvate + CO2 + Reduced acceptor (R13439, EC 1.97.1.15). Catalysed by 2-(all-trans-polyprenyl)phenol 6-hydroxylase (prephenate) UbiU: Q786_15950; 2-(all-trans-polyprenyl)phenol 6-hydroxylase (prephenate) UbiV: Q786_15955.
(5) 2-Polyprenyl-6-hydroxyphenol <=> 2-Polyprenyl-6-methoxyphenol. Reaction R08769 (Q786_11220), as in step 5 of reaction sequence 17.
(6) 2-Polyprenyl-6-methoxyphenol <=> 2-Methoxy-6-all-trans-polyprenyl-1,4-benzoquinol. 2-Polyprenyl-6-methoxyphenol + Prephenate + Acceptor <=> 2-Methoxy-6-all-trans-polyprenyl-1,4-benzoquinol + Phenylpyruvate + CO2 + Reduced acceptor (R13440, EC 1.97.1.15). Catalysed by 2-(all-trans-polyprenyl)phenol 6-hydroxylase (prephenate) UbiU: Q786_15950; 2-(all-trans-polyprenyl)phenol 6-hydroxylase (prephenate) UbiV: Q786_15955.
(7) 2-Methoxy-6-all-trans-polyprenyl-1,4-benzoquinol <=> 5-Methoxy-2-methyl-3-(all-trans-polyprenyl)benzene-1,4-diol. Reaction R09737 (ubiE), as in step 7 of reaction sequence 17.
(8) 5-Methoxy-2-methyl-3-(all-trans-polyprenyl)benzene-1,4-diol <=> 3-Demethylubiquinol. 5-Methoxy-2-methyl-3-(all-trans-polyprenyl)benzene-1,4-diol + Prephenate + Acceptor <=> 3-Demethylubiquinol + Phenylpyruvate + CO2 + Reduced acceptor (R13441, EC 1.97.1.15). Catalysed by 2-(all-trans-polyprenyl)phenol 6-hydroxylase (prephenate) UbiU: Q786_15950; 2-(all-trans-polyprenyl)phenol 6-hydroxylase (prephenate) UbiV: Q786_15955.
(9) 3-Demethylubiquinol <=> Ubiquinol. Reaction R12657 (Q786_11220), as in step 9 of reaction sequence 17.

Reaction sequence 24:
(1) GTP <=> Formamidopyrimidine nucleoside triphosphate. GTP + H2O <=> Formamidopyrimidine nucleoside triphosphate (R00428, EC 3.5.4.16). Catalysed by GTP cyclohydrolase IA: Q786_10885.
(2) Formamidopyrimidine nucleoside triphosphate <=> 2,5-Diaminopyrimidine nucleoside triphosphate. Formamidopyrimidine nucleoside triphosphate + H2O <=> 2,5-Diaminopyrimidine nucleoside triphosphate + Formate (R05046, EC 3.5.4.16). Catalysed by GTP cyclohydrolase IA: Q786_10885.
(3) 2,5-Diaminopyrimidine nucleoside triphosphate <=> 2,5-Diamino-6-(5'-triphosphoryl-3',4'-trihydroxy-2'-oxopentyl)-amino-4-oxopyrimidine (R05048, EC 3.5.4.16). Catalysed by GTP cyclohydrolase IA: Q786_10885.
(4) 2,5-Diamino-6-(5'-triphosphoryl-3',4'-trihydroxy-2'-oxopentyl)-amino-4-oxopyrimidine <=> 7,8-Dihydroneopterin 3'-triphosphate. 7,8-Dihydroneopterin 3'-triphosphate + H2O <=> 2,5-Diamino-6-(5'-triphosphoryl-3',4'-trihydroxy-2'-oxopentyl)-amino-4-oxopyrimidine (R04639, EC 3.5.4.16). Catalysed by GTP cyclohydrolase IA: Q786_10885.
(5) 7,8-Dihydroneopterin 3'-triphosphate <=> 6-Carboxy-5,6,7,8-tetrahydropterin. 7,8-Dihydroneopterin 3'-triphosphate + H2O <=> 6-Carboxy-5,6,7,8-tetrahydropterin + Acetaldehyde + Triphosphate (R09959, EC 4.1.2.50). Catalysed by 6-pyruvoyltetrahydropterin/6-carboxytetrahydropterin synthase: Q786_14215.
(6) 6-Carboxy-5,6,7,8-tetrahydropterin <=> 7-Carboxy-7-carbaguanine. 6-Carboxy-5,6,7,8-tetrahydropterin <=> 7-Carboxy-7-carbaguanine + Ammonia (R10002, EC 4.3.99.3). Catalysed by 7-carboxy-7-deazaguanine synthase: Q786_14225.
(7) 7-Carboxy-7-carbaguanine <=> 7-Cyano-7-carbaguanine. 2 ATP + Ammonia + 7-Carboxy-7-carbaguanine <=> 2 AMP + 2 Diphosphate + 7-Cyano-7-carbaguanine (R09978, EC 6.3.4.20). Catalysed by 7-cyano-7-deazaguanine synthase: Q786_02245.
(8) 7-Cyano-7-carbaguanine <=> 7-Aminomethyl-7-carbaguanine. 7-Aminomethyl-7-carbaguanine + 2 NADP+ <=> 7-Cyano-7-carbaguanine + 2 NADPH + 2 H+ (R07605, EC 1.7.1.13). Catalysed by 7-cyano-7-deazaguanine reductase: queF (Q786_14345).

Reaction sequence 25:
(1) Phosphoenolpyruvate + D-Erythrose 4-phosphate <=> 2-Dehydro-3-deoxy-D-arabino-heptonate 7-phosphate. Phosphoenolpyruvate + D-Erythrose 4-phosphate + H2O <=> 2-Dehydro-3-deoxy-D-arabino-heptonate 7-phosphate + Orthophosphate (R01826, EC 2.5.1.54). Catalysed by 3-deoxy-7-phosphoheptulonate synthase: Q786_03685, Q786_08520, Q786_12945.
(2) 2-Dehydro-3-deoxy-D-arabino-heptonate 7-phosphate <=> 3-Dehydroquinate. 2-Dehydro-3-deoxy-D-arabino-heptonate 7-phosphate <=> 3-Dehydroquinate + Orthophosphate (R03083, EC 4.2.3.4). Catalysed by 3-dehydroquinate synthase: aroB (Q786_17010).
(3) 3-Dehydroquinate <=> 3-Dehydroshikimate. 3-Dehydroquinate <=> 3-Dehydroshikimate + H2O (R03084, EC 4.2.1.10). Catalysed by 3-dehydroquinate dehydratase I: Q786_08460.
(4) 3-Dehydroshikimate <=> Shikimate. Shikimate + NADP+ <=> 3-Dehydroshikimate + NADPH + H+ (R02413, EC 1.1.1.25, 1.1.1.282). Catalysed by shikimate dehydrogenase: Q786_16585, Q786_18905; quinate/shikimate dehydrogenase: Q786_08455.
(5) Shikimate <=> Shikimate 3-phosphate. ATP + Shikimate <=> ADP + Shikimate 3-phosphate (R02412, EC 2.7.1.71). Catalysed by shikimate kinase: aroL (Q786_01910), aroK (Q786_17015).
(6) Shikimate 3-phosphate <=> 5-O-(1-Carboxyvinyl)-3-phosphoshikimate. Phosphoenolpyruvate + Shikimate 3-phosphate <=> Orthophosphate + 5-O-(1-Carboxyvinyl)-3-phosphoshikimate (R03460, EC 2.5.1.19). Catalysed by 3-phosphoshikimate 1-carboxyvinyltransferase: Q786_04565.
(7) 5-O-(1-Carboxyvinyl)-3-phosphoshikimate <=> Chorismate. 5-O-(1-Carboxyvinyl)-3-phosphoshikimate <=> Chorismate + Orthophosphate (R01714, EC 4.2.3.5). Catalysed by chorismate synthase: Q786_11770.

Reaction sequence 26:
(1) D-Erythrose 4-phosphate <=> 4-Phospho-D-erythronate. D-Erythrose 4-phosphate + NAD+ + H2O <=> 4-Phospho-D-erythronate + NADH + H+ (R01825, EC 1.2.1.72). Catalysed by D-erythrose 4-phosphate dehydrogenase: gapA (Q786_14870).
(2) 4-Phospho-D-erythronate <=> 2-Oxo-3-hydroxy-4-phosphobutanoate. 4-Phospho-D-erythronate + NAD+ <=> 2-Oxo-3-hydroxy-4-phosphobutanoate + NADH + H+ (R04210, EC 1.1.1.290). Catalysed by erythronate-4-phosphate dehydrogenase: Q786_11700.
(3) 2-Oxo-3-hydroxy-4-phosphobutanoate <=> O-Phospho-4-hydroxy-L-threonine. O-Phospho-4-hydroxy-L-threonine + 2-Oxoglutarate <=> 2-Oxo-3-hydroxy-4-phosphobutanoate + L-Glutamate (R05085, EC 2.6.1.52). Catalysed by phosphoserine aminotransferase: Q786_04560.
(4) O-Phospho-4-hydroxy-L-threonine <=> 2-Amino-3-oxo-4-phosphonooxybutyrate. O-Phospho-4-hydroxy-L-threonine + NAD+ <=> 2-Amino-3-oxo-4-phosphonooxybutyrate + NADH + H+ (R05681, EC 1.1.1.262). Catalysed by 4-hydroxythreonine-4-phosphate dehydrogenase: pdxA (Q786_00445).
(5) 2-Amino-3-oxo-4-phosphonooxybutyrate <=> 3-Amino-2-oxopropyl phosphate. 2-Amino-3-oxo-4-phosphonooxybutyrate <=> 3-Amino-2-oxopropyl phosphate + CO2 (R07406, EC 1.1.1.262). Catalysed by 4-hydroxythreonine-4-phosphate dehydrogenase: pdxA.
(6) 3-Amino-2-oxopropyl phosphate <=> Pyridoxine phosphate. 3-Amino-2-oxopropyl phosphate + 1-Deoxy-D-xylulose 5-phosphate <=> Pyridoxine phosphate + Orthophosphate + 2 H2O (R05838, EC 2.6.99.2). Catalysed by pyridoxine 5-phosphate synthase: Q786_12760.
(7) Pyridoxine phosphate <=> Pyridoxal phosphate. Pyridoxine phosphate + Oxygen <=> Hydrogen peroxide + Pyridoxal phosphate (R00278, EC 1.4.3.5). Catalysed by pyridoxamine 5'-phosphate oxidase: Q786_08015.

Reaction sequence 27:
(1) L-Lysine <=> Cadaverine. L-Lysine <=> Cadaverine + CO2 (R00462, EC 4.1.1.18). Catalysed by lysine decarboxylase: Q786_01230, Q786_12670.
(2) Cadaverine <=> 5-Aminopentanal. Cadaverine + 2-Oxoglutarate <=> 5-Aminopentanal + L-Glutamate (R12214, EC 2.6.1.82). Catalysed by putrescine aminotransferase: Q786_15695.
(3) 5-Aminopentanal <=> 5-Aminopentanoate. 5-Aminopentanal + NAD+ + H2O <=> 5-Aminopentanoate + NADH + H+ (R12215, EC 1.2.1.19). Catalysed by aminobutyraldehyde dehydrogenase: Q786_07235.
(4) 5-Aminopentanoate <=> 5-Oxopentanoate. 5-Aminopentanoate + 2-Oxoglutarate <=> 5-Oxopentanoate + L-Glutamate (R02274, EC 2.6.1.48). Catalysed by 4-aminobutyrate aminotransferase / (S)-3-amino-2-methylpropionate transaminase / 5-aminovalerate transaminase: Q786_13410.
(5) 5-Oxopentanoate <=> Glutarate. 5-Oxopentanoate + NAD+ + H2O <=> Glutarate + NADH + H+ (R02401, EC 1.2.1.20). Catalysed by succinate-semialdehyde dehydrogenase / glutarate-semialdehyde dehydrogenase: gabD (Q786_13405), Q786_22445.
(6) Glutarate + 2-Oxoglutarate <=> (S)-2-Hydroxyglutarate + Succinate. Glutarate + 2-Oxoglutarate + Oxygen <=> (S)-2-Hydroxyglutarate + Succinate + CO2 (R12216, EC 1.14.11.64). Catalysed by glutarate dioxygenase: Q786_13395.
(7) (S)-2-Hydroxyglutarate <=> 2-Oxoglutarate. (S)-2-Hydroxyglutarate + Quinone <=> 2-Oxoglutarate + Hydroquinone (R12217, EC 1.1.5.13). Catalysed by (S)-2-hydroxyglutarate dehydrogenase: Q786_13400.

Reaction sequence 28:
(1) D-Fructose 6-phosphate <=> D-Glucosamine 6-phosphate. L-Glutamine + D-Fructose 6-phosphate <=> L-Glutamate + D-Glucosamine 6-phosphate (R00768, EC 2.6.1.16). Catalysed by glutamine---fructose-6-phosphate transaminase (isomerizing): Q786_18915.
(2) D-Glucosamine 6-phosphate <=> alpha-D-Glucosamine 1-phosphate. alpha-D-Glucosamine 1-phosphate <=> D-Glucosamine 6-phosphate (R02060, EC 5.4.2.10). Catalysed by phosphoglucosamine mutase: glmM (Q786_16050).
(3) alpha-D-Glucosamine 1-phosphate <=> N-Acetyl-alpha-D-glucosamine 1-phosphate. Acetyl-CoA + alpha-D-Glucosamine 1-phosphate <=> CoA + N-Acetyl-alpha-D-glucosamine 1-phosphate (R05332, EC 2.3.1.157). Catalysed by bifunctional UDP-N-acetylglucosamine pyrophosphorylase / glucosamine-1-phosphate N-acetyltransferase: glmU (Q786_18920).
(4) N-Acetyl-alpha-D-glucosamine 1-phosphate <=> UDP-N-acetyl-alpha-D-glucosamine. UTP + N-Acetyl-alpha-D-glucosamine 1-phosphate <=> Diphosphate + UDP-N-acetyl-alpha-D-glucosamine (R00416, EC 2.7.7.23). Catalysed by bifunctional UDP-N-acetylglucosamine pyrophosphorylase / glucosamine-1-phosphate N-acetyltransferase: glmU.
(5) UDP-N-acetyl-alpha-D-glucosamine <=> UDP-N-acetyl-3-(1-carboxyvinyl)-D-glucosamine. Phosphoenolpyruvate + UDP-N-acetyl-alpha-D-glucosamine <=> UDP-N-acetyl-3-(1-carboxyvinyl)-D-glucosamine + Orthophosphate (R00660, EC 2.5.1.7). Catalysed by UDP-N-acetylglucosamine 1-carboxyvinyltransferase: Q786_16120.
(6) UDP-N-acetyl-3-(1-carboxyvinyl)-D-glucosamine <=> UDP-N-acetylmuramate. UDP-N-acetylmuramate + NAD+ <=> UDP-N-acetyl-3-(1-carboxyvinyl)-D-glucosamine + NADH + H+ (R03191, EC 1.3.1.98). Catalysed by UDP-N-acetylmuramate dehydrogenase: Q786_20280. Alternatively: UDP-N-acetylmuramate + NADP+ <=> UDP-N-acetyl-3-(1-carboxyvinyl)-D-glucosamine + NADPH + H+ (R03192, EC 1.3.1.98). Catalysed by UDP-N-acetylmuramate dehydrogenase: Q786_20280.

Reaction sequence 29 (genes listed for only part of it):
(1) Oxaloacetate + Propanoyl-CoA <=> 2-Methylcitrate. 2-Methylcitrate + CoA <=> Propanoyl-CoA + Oxaloacetate + H2O (R00931, EC 2.3.3.5). Catalysed by 2-methylcitrate synthase: Q786_01810.
(2) 2-Methylcitrate <=> 2-Methyl-trans-aconitate. Reaction R11263. No gene is listed for this step.
(3) 2-Methyl-trans-aconitate <=> (Z)-But-2-ene-1,2,3-tricarboxylate. Reaction R11264. No gene is listed for this step.
  Alternative to steps 2-3: 2-Methylcitrate <=> (Z)-But-2-ene-1,2,3-tricarboxylate. 2-Methylcitrate <=> (Z)-But-2-ene-1,2,3-tricarboxylate + H2O (R04424, EC 4.2.1.79). Catalysed by 2-methylcitrate dehydratase: prpD (Q786_01815).
(4) (Z)-But-2-ene-1,2,3-tricarboxylate <=> (2S,3R)-3-Hydroxybutane-1,2,3-tricarboxylate. (2S,3R)-3-Hydroxybutane-1,2,3-tricarboxylate <=> (Z)-But-2-ene-1,2,3-tricarboxylate + H2O (R04425, EC 4.2.1.99). Catalysed by aconitate hydratase 2 / 2-methylisocitrate dehydratase: Q786_00805; aconitate hydratase A / 2-methylisocitrate dehydratase: Q786_06635.
(5) (2S,3R)-3-Hydroxybutane-1,2,3-tricarboxylate <=> Succinate. (2S,3R)-3-Hydroxybutane-1,2,3-tricarboxylate <=> Pyruvate + Succinate (R00409, EC 4.1.3.30). Catalysed by isocitrate/methylisocitrate lyase: Q786_20495; methylisocitrate lyase: prpB (Q786_01805).
(6) Succinate <=> Fumarate. Reaction R02164 (sdhA, sdhB, sdhC, sdhD, Q786_21380, Q786_21375, Q786_21370, Q786_21365), as in step 8 of reaction sequence 5.
(7) Fumarate <=> (S)-Malate. Reaction R01082 (Q786_08315, Q786_07910, Q786_21115, Q786_03695, Q786_03690, fumC), as in step 9 of reaction sequence 5.
(8) (S)-Malate <=> Oxaloacetate. Reaction R00342 (Q786_16380), as in step 10 of reaction sequence 5.

Reaction sequence 30:
(1) Chorismate <=> Anthranilate. Chorismate + Ammonia <=> Anthranilate + Pyruvate + H2O (R00985, EC 4.1.3.27). Catalysed by anthranilate synthase component I: Q786_06575; anthranilate synthase/phosphoribosyltransferase: Q786_06570. Alternatively: Chorismate + L-Glutamine <=> Anthranilate + Pyruvate + L-Glutamate (R00986, EC 4.1.3.27). Catalysed by anthranilate synthase component I: Q786_06575; anthranilate synthase/phosphoribosyltransferase: Q786_06570.
(2) Anthranilate <=> N-(5-Phospho-D-ribosyl)anthranilate. N-(5-Phospho-D-ribosyl)anthranilate + Diphosphate <=> Anthranilate + 5-Phospho-alpha-D-ribose 1-diphosphate (R01073, EC 2.4.2.18). Catalysed by anthranilate synthase/phosphoribosyltransferase: Q786_06570.
(3) N-(5-Phospho-D-ribosyl)anthranilate <=> 1-(2-Carboxyphenylamino)-1-deoxy-D-ribulose 5-phosphate (R03509, EC 5.3.1.24). Catalysed by indole-3-glycerol phosphate synthase / phosphoribosylanthranilate isomerase: Q786_06565.
(4) 1-(2-Carboxyphenylamino)-1-deoxy-D-ribulose 5-phosphate <=> Indoleglycerol phosphate. 1-(2-Carboxyphenylamino)-1-deoxy-D-ribulose 5-phosphate <=> Indoleglycerol phosphate + CO2 + H2O (R03508, EC 4.1.1.48). Catalysed by indole-3-glycerol phosphate synthase / phosphoribosylanthranilate isomerase: Q786_06565.
(5) Indoleglycerol phosphate <=> L-Tryptophan. L-Serine + Indoleglycerol phosphate <=> L-Tryptophan + D-Glyceraldehyde 3-phosphate + H2O (R02722, EC 4.2.1.20). Catalysed by tryptophan synthase alpha chain: Q786_06555; tryptophan synthase beta chain: Q786_06560.

Reaction sequence 31:
(1) L-Glutamine <=> Carbamoyl phosphate. 2 ATP + L-Glutamine + HCO3- + H2O <=> 2 ADP + Orthophosphate + L-Glutamate + Carbamoyl phosphate (R00575, EC 6.3.5.5). Catalysed by carbamoyl-phosphate synthase large subunit: carB (Q786_00330); carbamoyl-phosphate synthase small subunit: Q786_00325.
(2) Carbamoyl phosphate <=> N-Carbamoyl-L-aspartate. Carbamoyl phosphate + L-Aspartate <=> Orthophosphate + N-Carbamoyl-L-aspartate (R01397, EC 2.1.3.2). Catalysed by aspartate carbamoyltransferase catalytic subunit: Q786_21975; aspartate carbamoyltransferase regulatory subunit: Q786_21970.
(3) N-Carbamoyl-L-aspartate <=> (S)-Dihydroorotate. (S)-Dihydroorotate + H2O <=> N-Carbamoyl-L-aspartate (R01993, EC 3.5.2.3). Catalysed by dihydroorotase: Q786_09445, Q786_21900.
(4) (S)-Dihydroorotate <=> Orotate. (S)-Dihydroorotate + Quinone <=> Orotate + Hydroquinone (R01868, EC 1.3.5.2). Catalysed by dihydroorotate dehydrogenase: Q786_04705.
(5) Orotate + 5-Phospho-alpha-D-ribose 1-diphosphate <=> Orotidine 5'-phosphate. Orotidine 5'-phosphate + Diphosphate <=> Orotate + 5-Phospho-alpha-D-ribose 1-diphosphate (R01870, EC 2.4.2.10). Catalysed by orotate phosphoribosyltransferase: pyrE (Q786_18255).
(6) Orotidine 5'-phosphate <=> UMP. Orotidine 5'-phosphate <=> UMP + CO2 (R00965, EC 4.1.1.23). Catalysed by orotidine-5'-phosphate decarboxylase: Q786_06660.

Reaction sequence 32:
(1) Acetyl-CoA + Oxaloacetate <=> Citrate. Reaction R00351 (gltA, Q786_01810), as in step 1 of reaction sequence 5.
(2) Citrate <=> cis-Aconitate. Reaction R01325 (Q786_06635, Q786_00805), as in step 2 of reaction sequence 5.
(3) cis-Aconitate <=> Isocitrate. Reaction R01900 (Q786_06635, Q786_00805), as in step 2 of reaction sequence 5.
(4) Isocitrate <=> Glyoxylate. Isocitrate <=> Succinate + Glyoxylate (R00479, EC 4.1.3.1). Catalysed by isocitrate/methylisocitrate lyase: Q786_20495.
(5) Acetyl-CoA + Glyoxylate <=> (S)-Malate. (S)-Malate + CoA <=> Acetyl-CoA + H2O + Glyoxylate (R00472, EC 2.3.3.9). Catalysed by malate synthase: Q786_20490.
(6) (S)-Malate <=> Oxaloacetate. Reaction R00342 (Q786_16380), as in step 10 of reaction sequence 5.

Reaction sequence 33:
(1) UDP-glucose <=> UDP-glucuronate. UDP-glucose + H2O + 2 NAD+ <=> UDP-glucuronate + 2 NADH + 2 H+ (R00286, EC 1.1.1.22). Catalysed by UDPglucose 6-dehydrogenase: Q786_10270.
(2) UDP-glucuronate <=> UDP-L-Ara4O. UDP-glucuronate + NAD+ <=> UDP-L-Ara4O + CO2 + NADH + H+ (R07658, EC 1.1.1.305). Catalysed by UDP-4-amino-4-deoxy-L-arabinose formyltransferase / UDP-glucuronic acid dehydrogenase (UDP-4-keto-hexauronic acid decarboxylating): Q786_11335.
(3) UDP-L-Ara4O <=> UDP-L-Ara4N. UDP-L-Ara4O + L-Glutamate <=> UDP-L-Ara4N + 2-Oxoglutarate (R07659, EC 2.6.1.87). Catalysed by UDP-4-amino-4-deoxy-L-arabinose-oxoglutarate aminotransferase: Q786_11325.
(4) UDP-L-Ara4N <=> UDP-L-Ara4FN. 10-Formyltetrahydrofolate + UDP-L-Ara4N <=> Tetrahydrofolate + UDP-L-Ara4FN (R07660, EC 2.1.2.13). Catalysed by UDP-4-amino-4-deoxy-L-arabinose formyltransferase / UDP-glucuronic acid dehydrogenase (UDP-4-keto-hexauronic acid decarboxylating): Q786_11335.
(5) UDP-L-Ara4FN <=> Undecaprenyl phosphate alpha-L-Ara4FN. UDP-L-Ara4FN + di-trans,poly-cis-Undecaprenyl phosphate <=> Undecaprenyl phosphate alpha-L-Ara4FN + UDP (R07661, EC 2.4.2.53). Catalysed by undecaprenyl-phosphate 4-deoxy-4-formamido-L-arabinose transferase: Q786_11330.
(6) Undecaprenyl phosphate alpha-L-Ara4FN <=> Undecaprenyl phosphate alpha-L-Ara4N. Undecaprenyl phosphate alpha-L-Ara4FN + H2O <=> Undecaprenyl phosphate alpha-L-Ara4N + Formate (R07662, EC 3.5.1.-). Catalysed by undecaprenyl phosphate-alpha-L-ara4FN deformylase: Q786_11340.

Reaction sequence 34:
(1) D-Glucose 1-phosphate <=> ADP-glucose. ATP + D-Glucose 1-phosphate <=> Diphosphate + ADP-glucose (R00948, EC 2.7.7.27). Catalysed by glucose-1-phosphate adenylyltransferase: glgC (Q786_17255).
(2) ADP-glucose <=> Amylose. ADP-glucose + Amylose <=> ADP + Amylose (R02421, EC 2.4.1.21). Catalysed by starch synthase: glgA (Q786_17250).
(3) Amylose <=> Starch (R02110, EC 2.4.1.18). Catalysed by 1,4-alpha-glucan branching enzyme: Q786_17265.
(4) Starch <=> Maltodextrin. Starch + n H2O <=> (n+1) Maltodextrin (R11261, EC 3.2.1.68). Catalysed by isoamylase: Q786_07435.
(5) Maltodextrin <=> 1-alpha-D-[(1->4)-alpha-D-Glucosyl](n-1)-alpha-D-glucopyranoside (R01824, EC 5.4.99.15). Catalysed by (1->4)-alpha-D-glucan 1-alpha-D-glucosylmutase: Q786_07430.
(6) 1-alpha-D-[(1->4)-alpha-D-Glucosyl](n-1)-alpha-D-glucopyranoside <=> alpha,alpha-Trehalose. 1-alpha-D-[(1->4)-alpha-D-Glucosyl](n-1)-alpha-D-glucopyranoside + H2O <=> alpha,alpha-Trehalose + Maltodextrin (R11256, EC 3.2.1.141). Catalysed by maltooligosyltrehalose trehalohydrolase: Q786_07425.

Reaction sequence 35:
(1) UDP <=> dUDP. Reaction R02018 (Q786_11225, Q786_13490, Q786_11230, Q786_13495), as in step 7 of reaction sequence 20.
(2) dUDP <=> dUTP. Reaction R02331 (Q786_12500), as in step 8 of reaction sequence 20.
(3) dUTP <=> dUMP. dUTP + H2O <=> dUMP + Diphosphate (R02100, EC 3.6.1.23). Catalysed by dUTP diphosphatase: Q786_18245.
(4) dUMP <=> dTMP. dUMP + 5,10-Methylenetetrahydrofolate <=> Dihydrofolate + dTMP (R02101, EC 2.1.1.45). Catalysed by thymidylate synthase: Q786_14515.
(5) dTMP <=> dTDP. ATP + dTMP <=> ADP + dTDP (R02094, EC 2.7.4.9). Catalysed by dTMP kinase: Q786_09260.
(6) dTDP <=> dTTP. ATP + dTDP <=> ADP + dTTP (R02093, EC 2.7.4.6). Catalysed by nucleoside-diphosphate kinase: Q786_12500.

Reaction sequence 36:
(1) L-Glutamate <=> N-Acetyl-L-glutamate. Acetyl-CoA + L-Glutamate <=> CoA + N-Acetyl-L-glutamate (R00259, EC 2.3.1.1). Catalysed by amino-acid N-acetyltransferase: Q786_14465.
(2) N-Acetyl-L-glutamate <=> N-Acetyl-L-glutamate 5-phosphate. ATP + N-Acetyl-L-glutamate <=> ADP + N-Acetyl-L-glutamate 5-phosphate (R02649, EC 2.7.2.8). Catalysed by acetylglutamate kinase: Q786_20210.
(3) N-Acetyl-L-glutamate 5-phosphate <=> N-Acetyl-L-glutamate 5-semialdehyde. N-Acetyl-L-glutamate 5-semialdehyde + Orthophosphate + NADP+ <=> N-Acetyl-L-glutamate 5-phosphate + NADPH + H+ (R03443, EC 1.2.1.38). Catalysed by N-acetyl-gamma-glutamyl-phosphate reductase: Q786_20205.
(4) N-Acetyl-L-glutamate 5-semialdehyde <=> N-Acetylornithine. N-Acetylornithine + 2-Oxoglutarate <=> N-Acetyl-L-glutamate 5-semialdehyde + L-Glutamate (R02283, EC 2.6.1.11). Catalysed by acetylornithine/N-succinyldiaminopimelate aminotransferase: argD.
(5) N-Acetylornithine <=> L-Ornithine. N-Acetylornithine + H2O <=> Acetate + L-Ornithine (R00669, EC 3.5.1.16). Catalysed by acetylornithine deacetylase: Q786_20200.

Reaction sequence 37:
(1) IMP <=> Xanthosine 5'-phosphate. IMP + NAD+ + H2O <=> Xanthosine 5'-phosphate + NADH + H+ (R01130, EC 1.1.1.205). Catalysed by IMP dehydrogenase: Q786_12425.
(2) Xanthosine 5'-phosphate <=> GMP. ATP + Xanthosine 5'-phosphate + Ammonia <=> AMP + Diphosphate + GMP (R01230, EC 6.3.5.2). Catalysed by GMP synthase (glutamine-hydrolysing): Q786_12045, guaA (Q786_12420). Alternatively: ATP + Xanthosine 5'-phosphate + L-Glutamine + H2O <=> AMP + Diphosphate + GMP + L-Glutamate (R01231, EC 6.3.5.2). Catalysed by GMP synthase (glutamine-hydrolysing): Q786_12045, guaA.
(3) GMP <=> GDP. ATP + GMP <=> ADP + GDP (R00332, EC 2.7.4.8). Catalysed by guanylate kinase: gmk (Q786_18290).
(4) GDP <=> GTP. ATP + GDP <=> ADP + GTP (R00330, EC 2.7.4.6). Catalysed by nucleoside-diphosphate kinase: Q786_12500.

Reaction sequence 38:
(1) UMP <=> UDP. ATP + UMP <=> ADP + UDP (R00158, EC 2.7.4.22). Catalysed by uridylate kinase: Q786_01150.
(2) UDP <=> UTP. ATP + UDP <=> ADP + UTP (R00156, EC 2.7.4.6). Catalysed by nucleoside-diphosphate kinase: Q786_12500.
(3) UTP <=> CTP. ATP + UTP + Ammonia <=> ADP + Orthophosphate + CTP (R00571, EC 6.3.4.2). Catalysed by CTP synthase: pyrG (Q786_14235). Alternatively: ATP + UTP + L-Glutamine + H2O <=> ADP + Orthophosphate + CTP + L-Glutamate (R00573, EC 6.3.4.2). Catalysed by CTP synthase: pyrG.
(4) CTP <=> CDP. ATP + CDP <=> ADP + CTP (R00570, EC 2.7.4.6). Catalysed by nucleoside-diphosphate kinase: Q786_12500.

Reaction sequence 39:
(1) D-Glucuronate <=> D-Fructuronate (R01482, EC 5.3.1.12). Catalysed by glucuronate isomerase: Q786_15235.
(2) D-Fructuronate <=> D-Mannonate. D-Mannonate + NAD+ <=> D-Fructuronate + NADH + H+ (R02454, EC 1.1.1.57). Catalysed by fructuronate reductase: Q786_07705, Q786_15230.
(3) D-Mannonate <=> 2-Dehydro-3-deoxy-D-gluconate. D-Mannonate <=> 2-Dehydro-3-deoxy-D-gluconate + H2O (R05606, EC 4.2.1.8). Catalysed by mannonate dehydratase: Q786_15225; mannonate dehydratase: Q786_07125, Q786_07720.
(4) 2-Dehydro-3-deoxy-D-gluconate <=> 2-Dehydro-3-deoxy-6-phospho-D-gluconate. ATP + 2-Dehydro-3-deoxy-D-gluconate <=> ADP + 2-Dehydro-3-deoxy-6-phospho-D-gluconate (R01541, EC 2.7.1.45). Catalysed by 2-dehydro-3-deoxygluconokinase: Q786_17640.
(5) 2-Dehydro-3-deoxy-6-phospho-D-gluconate <=> Pyruvate + D-Glyceraldehyde 3-phosphate. 2-Dehydro-3-deoxy-6-phospho-D-gluconate <=> D-Glyceraldehyde 3-phosphate + Pyruvate (R05605, EC 4.1.2.14). Catalysed by 2-dehydro-3-deoxyphosphogluconate aldolase / (4S)-4-hydroxy-2-oxoglutarate aldolase: Q786_05780; 2-dehydro-3-deoxy-phosphogluconate aldolase: Q786_18460.

Reaction sequence 40:
(1) Sedoheptulose 7-phosphate <=> D-glycero-beta-D-manno-Heptose 7-phosphate (R05645, EC 5.3.1.28). Catalysed by D-sedoheptulose 7-phosphate isomerase: gmhA (Q786_01535).

Name of this pathway: Metabolic pathways - Salmonella enterica subsp. enterica serovar Agona 24249
KEGG pathway sens01100
